Transport in an organism or community that the file does not name
Subsystem of ModelinRefCondition_4adcho_c (bgoli/cbmpy-dev), a genome-scale metabolic model of an organism or community that the file does not name. It holds 35 reactions.
The model file names no subsystems; reactions are grouped by the subsystem or pathway that their identifiers have in BiGG, VMH, KEGG or MetaCyc, so a group may be only a fragment of its pathway.

reaction | equation | compartment | EC | gene rule | PMID
ETOHtpp | Ethanol [periplasm] <-> Ethanol [cytosol] | several | - | - | -
FRUt3: D-fructose transport in via proton symport (periplasm) | H+ [periplasm] + D-Fructose [periplasm] -> H+ [cytosol] + D-Fructose [cytosol] | several | - | - | -
SUCRabcpp_syn: sucrose ABC transporter (periplasm) | ATP [cytosol] + H2O [cytosol] + Sucrose [periplasm] -> ADP [cytosol] + H+ [cytosol] + Phosphate [cytosol] + Sucrose [cytosol] | several | - | - | -
PYRtpp: pyruvate transport via diffusion (periplasm to cytosol) | H+ [periplasm] + Pyruvate [periplasm] <-> H+ [cytosol] + Pyruvate [cytosol] | several | - | - | -
SPMDt2pp: spermidine transport in via proton symport | H+ [periplasm] + Spermidine [periplasm] -> H+ [cytosol] + Spermidine [cytosol] | several | - | - | -
AKGtpp: alpha-ketoglutarate transport via diffusion (periplasm to cytosol) | H+ [periplasm] + 2-Oxoglutarate [periplasm] <-> H+ [cytosol] + 2-Oxoglutarate [cytosol] | several | - | - | -
COBALT2abcpp_syn: Cobalt (Co+2) ABC transporter (periplasm) | ATP [cytosol] + H2O [cytosol] + Co2+ [periplasm] -> ADP [cytosol] + H+ [cytosol] + Phosphate [cytosol] + Co2+ [cytosol] | several | - | - | -
ARGDH | H2O [cytosol] + L-Arginine [cytosol] + FAD [cytosol] -> Ammonium [cytosol] + 5-Guanidino-2-oxopentanoate [cytosol] + FADH2 [extracellular space] | several | - | - | -
PHOtex: Photon transport ext | Photon [extracellular space] <-> Photon [periplasm] | several | - | - | -
PHOtpp: Photon transport pp | Photon [periplasm] <-> Photon [cytosol] | several | - | - | -
CU2abcpp_syn: Copper (Cu+2) ABC transporter (periplasm) | ATP [cytosol] + H2O [cytosol] + Cu2+ [periplasm] -> ADP [cytosol] + H+ [cytosol] + Phosphate [cytosol] + Cu2+ [cytosol] | several | - | - | -
CU2abcu_syn: Copper (Cu+2) ABC transporter (periplasm) | ATP [cytosol] + H2O [cytosol] + Cu2+ [cytosol] -> ADP [cytosol] + H+ [cytosol] + Phosphate [cytosol] + Cu2+ [thylakoid lumen] | several | 3.6.3, 3.6.3.4 | - | -
NDH1_3u: Active co2 transporter facilitator (tilacoide) | 3 H+ [cytosol] + H2O [cytosol] + NADPH [cytosol] + Plastoquinone [thylakoid lumen] + CO2 [periplasm] -> NADP+ [cytosol] + Bicarbonate [cytosol] + 3 H+ [thylakoid lumen] + Plastoquinol [thylakoid lumen] | several | - | - | -
SUCCtpp: succinate transport via diffusion (periplasm to cytosol) | H+ [periplasm] + Succinate [periplasm] <-> H+ [cytosol] + Succinate [cytosol] | several | - | - | -
SUCD2pp | Plastoquinone [periplasm] + FADH2 [extracellular space] -> Plastoquinol [periplasm] + FAD [cytosol] | several | - | - | -
GLYabcpp: glycine transport via ABC system | ATP [cytosol] + H2O [cytosol] + Glycine [periplasm] -> ADP [cytosol] + H+ [cytosol] + Phosphate [cytosol] + Glycine [cytosol] | several | - | - | -
GLCGLYCtex: Glucosylglycerol transport via diffusion (extracellular to periplasm) | 2-(beta-D-Glucosyl)-sn-glycerol [extracellular space] <-> 2-(beta-D-Glucosyl)-sn-glycerol [periplasm] | several | - | - | -
GLCGLYCabcpp_syn: Glucosylglycerol ABC transporter (periplasm) | ATP [cytosol] + H2O [cytosol] + 2-(beta-D-Glucosyl)-sn-glycerol [periplasm] -> ADP [cytosol] + H+ [cytosol] + Phosphate [cytosol] + 2-(beta-D-Glucosyl)-sn-glycerol [cytosol] | several | - | - | -
CITtpp: pyruvate transport via diffusion (periplasm to cytosol) | H+ [periplasm] + Citrate [periplasm] <-> H+ [cytosol] + Citrate [cytosol] | several | - | - | -
SUCD2u | Plastoquinone [thylakoid lumen] + FADH2 [extracellular space] -> Plastoquinol [thylakoid lumen] + FAD [cytosol] | several | - | - | -
Ni2tex: Ni (Ni+2) transport via diffusion (extracellular to periplasm) | nickel [extracellular space] <-> nickel [periplasm] | several | - | - | -
NI2abcpp_syn: Nickle (Ni+2) ABC transporter (periplasm) | ATP [cytosol] + H2O [cytosol] + nickel [periplasm] -> ADP [cytosol] + H+ [cytosol] + Phosphate [cytosol] + nickel [cytosol] | several | - | - | -
SERabcpp: L-serine transport via ABC system (periplasm) | ATP [cytosol] + H2O [cytosol] + L-Serine [periplasm] -> ADP [cytosol] + H+ [cytosol] + Phosphate [cytosol] + L-Serine [cytosol] | several | - | - | -
NDH2_pp | H+ [cytosol] + NADH [cytosol] + Plastoquinone [periplasm] -> NAD+ [cytosol] + Plastoquinol [periplasm] | several | - | - | -
MALtpp: Malate transport via diffusion (periplasm to cytosol) | H+ [periplasm] + L-Malate [periplasm] <-> H+ [cytosol] + L-Malate [cytosol] | several | - | - | -
Kex: Potasium transport via diffusion (extracellular to periplasm) | potassium [extracellular space] <-> potassium [periplasm] | several | - | - | -
Ktpp: Potasium ireversible transport (periplasm) | H+ [periplasm] + potassium [periplasm] -> H+ [cytosol] + potassium [cytosol] | several | - | - | -
GLUttrappp: TRAP system glutamate simport (periplasm) | H+ [periplasm] + L-Glutamate [periplasm] -> H+ [cytosol] + L-Glutamate [cytosol] | several | - | - | -
FUMtpp: fumarate transport via diffusion (periplasm to cytosol) | H+ [periplasm] + Fumarate [periplasm] <-> H+ [cytosol] + Fumarate [cytosol] | several | - | - | -
NDH1_4pp: Active co2 transporter facilitator (periplasm) | 3 H+ [cytosol] + H2O [cytosol] + NADPH [cytosol] + Plastoquinone [periplasm] + CO2 [periplasm] -> NADP+ [cytosol] + Bicarbonate [cytosol] + 3 H+ [periplasm] + Plastoquinol [periplasm] | several | - | - | -
O2tc: O2 transport (diffusion), pp | O2 [periplasm] <-> O2 [cytosol] | several | - | - | -
BiomassPept | Peptidoglycan subunit of Synechocystis sp. PCC8603 [periplasm] + 0.83 ATP [cytosol] + 0.83 H2O [cytosol] -> 0.83 ADP [cytosol] + 0.83 Phosphate [cytosol] + 0.83 H+ [cytosol] + Biomass Peptidoglycan [periplasm] | several | - | - | -
23DBtex | butane-2,3-diol [extracellular space] <-> butane-2,3-diol [periplasm] | several | - | - | -
23DBtpp | butane-2,3-diol [periplasm] <-> butane-2,3-diol [cytosol] | several | - | - | -
FE3abc: iron (III) transport via ABC system | ATP [cytosol] + H2O [cytosol] + Fe3+ [periplasm] -> ADP [cytosol] + H+ [cytosol] + Phosphate [cytosol] + Fe3+ [cytosol] | several | 3.6.3.30 | - | -